One subsystem of AC (cumbof/muODE), a genome-scale metabolic model of an organism or community that the file does not name: 3 reactions and 1 gene.

1. ATP:D-fructose 6-phosphotransferase, EC 2.7.1.1, 2.7.1.2
   ATP + D-Fructose => H+ + ADP + D-fructose-6-phosphate  (cytosol)
   Genes: CP102254_1_2760

2. ATP:D-fructose 6-phosphotransferase, EC 2.7.1.1, 2.7.1.2
   ATP + D-Fructose => H+ + ADP + 6-O-phosphonato-beta-D-fructofuranose  (cytosol)
   Genes: CP102254_1_2760

3. ATP:D-fructose 6-phosphotransferase, EC 2.7.1.1, 2.7.1.2
   ATP + FRUCTOSE => H+ + ADP + 6-O-phosphonato-beta-D-fructofuranose  (cytosol)
   Genes: CP102254_1_2760

Subsystem: sucrose degradation VII (sucrose 3-dehydrogenase)